D-Alanine metabolism in Arachnia propionica
Subsystem of 1750.7 (emmamglass/ProbioticsAndWomensHealth), a genome-scale metabolic model of Arachnia propionica. It holds 3 reactions and 7 genes.
The model file names no subsystems; reactions are grouped by the subsystem or pathway that their identifiers have in BiGG, VMH, KEGG or MetaCyc, so a group may be only a fragment of its pathway.
The model names genes by KEGG entries, such as ppc:HMPREF9154_0329. These are probably homologs, not this organism's own genes.

reaction | equation | compartment | EC | gene rule | PMID
ALAR | L-Alanine <=> D-Alanine | cytosol | 5.1.1.1 | ppc:HMPREF9154_0329 or rrs:RoseRS_2559 or ddn:DND132_1746 | -
ALAALAr | ATP + 2 D-Alanine => Phosphate + Ala-Ala + ADP + H+ | cytosol | 6.3.2.4 | ppc:HMPREF9154_1362 or ppc:HMPREF9154_3181 | -
D-Alanine:poly(ribitol phosphate) ligase (AMP-forming) | (Ribitol phosphate)n + ATP + D-Alanine <=> O-D-Alanyl-poly(ribitol phosphate) + PPi + AMP + H+ | cytosol | 6.1.1.13 | ppc:HMPREF9154_3069 or ppc:HMPREF9154_3067 | -